# Lipoic acid metabolism - Francisella tularensis subsp. holarctica OSU18
KEGG pathway fth00785
Organism: Francisella tularensis subsp. holarctica OSU18 (Prokaryotes > Bacteria > other Gammaproteobacteria > Francisella)
The steps and any description are KEGG's general ones. This genome's genes are matched to them by orthology.
Class: Metabolism > Metabolism of cofactors and vitamins

Pyruvate oxidation, pyruvate => acetyl-CoA (module M00307, complete in this genome):
(1) Pyruvate + Thiamin diphosphate => 2-(alpha-Hydroxyethyl)thiamine diphosphate. Pyruvate + Thiamin diphosphate <=> 2-(alpha-Hydroxyethyl)thiamine diphosphate + CO2 (R00014, EC 1.2.4.1). Catalysed by pyruvate dehydrogenase E1 component: aceE (FTH_0310).
(2) 2-(alpha-Hydroxyethyl)thiamine diphosphate + Enzyme N6-(lipoyl)lysine <=> [Dihydrolipoyllysine-residue acetyltransferase] S-acetyldihydrolipoyllysine + Thiamin diphosphate (R03270, EC 1.2.4.1). Catalysed by pyruvate dehydrogenase E1 component: aceE.
(3) [Dihydrolipoyllysine-residue acetyltransferase] S-acetyldihydrolipoyllysine => Acetyl-CoA + Enzyme N6-(dihydrolipoyl)lysine. Acetyl-CoA + Enzyme N6-(dihydrolipoyl)lysine <=> CoA + [Dihydrolipoyllysine-residue acetyltransferase] S-acetyldihydrolipoyllysine (R02569, EC 2.3.1.12). Catalysed by pyruvate dehydrogenase E2 component (dihydrolipoyllysine-residue acetyltransferase): aceF (FTH_0311).
* Alternative to steps 1-3: Pyruvate => Acetyl-CoA. Pyruvate + CoA + NAD+ <=> Acetyl-CoA + CO2 + NADH + H+ (R00209, EC 1.2.1.104). Catalysed by pyruvate dehydrogenase E1 component: aceE; dihydrolipoyl dehydrogenase: lpd (FTH_0312); pyruvate dehydrogenase E2 component (dihydrolipoyllysine-residue acetyltransferase): aceF.
(4) Enzyme N6-(dihydrolipoyl)lysine <=> Enzyme N6-(lipoyl)lysine. Enzyme N6-(dihydrolipoyl)lysine + NAD+ <=> Enzyme N6-(lipoyl)lysine + NADH + H+ (R07618, EC 1.8.1.4). Catalysed by dihydrolipoyl dehydrogenase: lpd.

Lipoic acid biosynthesis, plants and bacteria, octanoyl-ACP => dihydrolipoyl-E2/H (module M00881, complete in this genome):
(1) Octanoyl-[acp] => [Lipoyl-carrier protein E2]-N6-octanoyl-L-lysine. Octanoyl-[acp] + Lipoyl-carrier protein E2 <=> [Lipoyl-carrier protein E2]-N6-octanoyl-L-lysine + Acyl-carrier protein (R12427, EC 2.3.1.181). Catalysed by lipoyl(octanoyl) transferase: lipB (FTH_1034).
(2) [Lipoyl-carrier protein E2]-N6-octanoyl-L-lysine => Enzyme N6-(dihydrolipoyl)lysine. [Lipoyl-carrier protein E2]-N6-octanoyl-L-lysine + [Fe-S] cluster scaffold protein carrying a [4Fe-4S]2+ cluster + 2 S-Adenosyl-L-methionine + 2 Reduced [2Fe-2S] ferredoxin + 8 H+ <=> Enzyme N6-(dihydrolipoyl)lysine + [Fe-S] cluster scaffold protein + 2 Hydrogen sulfide + 4 Fe2+ + 2 L-Methionine + 2 5'-Deoxyadenosine + 2 Oxidized [2Fe-2S] ferredoxin (R12423, EC 2.8.1.8). Catalysed by lipoyl synthase: lipA (FTH_0906).
(3) From the substrate of step 1: Octanoyl-[acp] => [Glycine cleavage system H]-N6-octanoyl-L-lysine. Octanoyl-[acp] + Glycine cleavage system H <=> [Glycine cleavage system H]-N6-octanoyl-L-lysine + Acyl-carrier protein (R12428, EC 2.3.1.181). Catalysed by lipoyl(octanoyl) transferase: lipB.
(4) [Glycine cleavage system H]-N6-octanoyl-L-lysine => Dihydrolipoylprotein. [Glycine cleavage system H]-N6-octanoyl-L-lysine + [Fe-S] cluster scaffold protein carrying a [4Fe-4S]2+ cluster + 2 S-Adenosyl-L-methionine + 2 Reduced [2Fe-2S] ferredoxin + 8 H+ <=> Dihydrolipoylprotein + [Fe-S] cluster scaffold protein + 2 Hydrogen sulfide + 4 Fe2+ + 2 L-Methionine + 2 5'-Deoxyadenosine + 2 Oxidized [2Fe-2S] ferredoxin (R12424, EC 2.8.1.8). Catalysed by lipoyl synthase: lipA.

Glycine cleavage system (module M00621, complete in this genome):
(1) Glycine + Lipoylprotein <=> [Protein]-S8-aminomethyldihydrolipoyllysine + CO2 (R03425, EC 1.4.4.2). Catalysed by glycine cleavage system P protein (glycine dehydrogenase) subunit 1: gcvP1 (FTH_0477); glycine cleavage system P protein (glycine dehydrogenase) subunit 2: gcvP2 (FTH_0478).
(2) [Protein]-S8-aminomethyldihydrolipoyllysine + Tetrahydrofolate <=> Dihydrolipoylprotein + 5,10-Methylenetetrahydrofolate + Ammonia (R04125, EC 2.1.2.10). Catalysed by glycine cleavage system T protein (aminomethyltransferase): gcvT (FTH_0475).
(3) Dihydrolipoylprotein <=> Lipoylprotein. Dihydrolipoylprotein + NAD+ <=> Lipoylprotein + NADH + H+ (R03815, EC 1.8.1.4). Catalysed by dihydrolipoyl dehydrogenase: lpd.
(4) From the substrate of step 2: Glycine + Tetrahydrofolate => Ammonia + 5,10-Methylenetetrahydrofolate. Glycine + Tetrahydrofolate + NAD+ <=> 5,10-Methylenetetrahydrofolate + Ammonia + CO2 + NADH + H+ (R01221, EC 1.4.1.27). Catalysed by glycine cleavage system P protein (glycine dehydrogenase) subunit 1: gcvP1; glycine cleavage system P protein (glycine dehydrogenase) subunit 2: gcvP2; dihydrolipoyl dehydrogenase: lpd; glycine cleavage system T protein (aminomethyltransferase): gcvT; glycine cleavage system H protein: gcvH2 (FTH_1372), gcvH1 (FTH_0476).

Further reactions:
* 2-Oxoglutarate + Thiamin diphosphate => 3-Carboxy-1-hydroxypropyl-ThPP. 2-Oxoglutarate + Thiamin diphosphate <=> 3-Carboxy-1-hydroxypropyl-ThPP + CO2 (R00621, EC 1.2.4.2). Catalysed by 2-oxoglutarate dehydrogenase E1 component: sucA (FTH_1720).
* 3-Carboxy-1-hydroxypropyl-ThPP + Enzyme N6-(lipoyl)lysine <=> [Dihydrolipoyllysine-residue succinyltransferase] S-succinyldihydrolipoyllysine + Thiamin diphosphate (R03316, EC 1.2.4.2). Catalysed by 2-oxoglutarate dehydrogenase E1 component: sucA.
* [Dihydrolipoyllysine-residue succinyltransferase] S-glutaryldihydrolipoyllysine => Enzyme N6-(dihydrolipoyl)lysine + Glutaryl-CoA. Glutaryl-CoA + Enzyme N6-(dihydrolipoyl)lysine <=> CoA + [Dihydrolipoyllysine-residue succinyltransferase] S-glutaryldihydrolipoyllysine (R02571, EC 2.3.1.61). Catalysed by 2-oxoglutarate dehydrogenase E2 component (dihydrolipoamide succinyltransferase): sucB (FTH_1719).
* [Dihydrolipoyllysine-residue succinyltransferase] S-succinyldihydrolipoyllysine => Succinyl-CoA + Enzyme N6-(dihydrolipoyl)lysine. Succinyl-CoA + Enzyme N6-(dihydrolipoyl)lysine <=> CoA + [Dihydrolipoyllysine-residue succinyltransferase] S-succinyldihydrolipoyllysine (R02570, EC 2.3.1.61). Catalysed by 2-oxoglutarate dehydrogenase E2 component (dihydrolipoamide succinyltransferase): sucB.
* (R)-Lipoate => Lipoyl-AMP. ATP + (R)-Lipoate <=> Diphosphate + Lipoyl-AMP (R07770, EC 6.3.1.20). Catalysed by lipoate---protein ligase: lplA (FTH_0944).
* Octanoic acid => [Lipoyl-carrier protein E2]-N6-octanoyl-L-lysine. ATP + Octanoic acid + Lipoyl-carrier protein E2 <=> [Lipoyl-carrier protein E2]-N6-octanoyl-L-lysine + AMP + Diphosphate (R12429, EC 6.3.1.20). Catalysed by lipoate---protein ligase: lplA.
* (R)-Lipoate => Lipoylprotein. ATP + (R)-Lipoate + Glycine cleavage system H <=> Lipoylprotein + AMP + Diphosphate (R12433, EC 6.3.1.20). Catalysed by lipoate---protein ligase: lplA.
* Dihydrolipoate => Dihydrolipoyl-AMP. ATP + Dihydrolipoate <=> Dihydrolipoyl-AMP + Diphosphate (R12434). Catalysed by lipoate---protein ligase: lplA.
* (R)-Lipoate => Enzyme N6-(lipoyl)lysine. ATP + (R)-Lipoate + Lipoyl-carrier protein E2 <=> Enzyme N6-(lipoyl)lysine + AMP + Diphosphate (R12449, EC 6.3.1.20). Catalysed by lipoate---protein ligase: lplA.

Modules complete in this genome:
* Glycine cleavage system (M00621)
* Pyruvate oxidation, pyruvate => acetyl-CoA (M00307)
* Lipoic acid biosynthesis, plants and bacteria, octanoyl-ACP => dihydrolipoyl-E2/H (M00881)
